Metabolic pathways - Terriglobus albidus (part 3 of 7)
KEGG pathway talb01100
Organism: Terriglobus albidus (Prokaryotes > Bacteria > Acidobacteriota > Terriglobus)
Derived from the reference map by orthology, which does not show that the pathway is active here.

## Tetrahydrofolate biosynthesis, GTP => THF (module M00126, partly present)
(9) From the product of step 7: 6-(Hydroxymethyl)-7,8-dihydropterin <=> Dihydropteroate. 6-(Hydroxymethyl)-7,8-dihydropterin + 4-Aminobenzoate <=> Dihydropteroate + H2O (R03066, EC 2.5.1.15). Catalysed by dihydropteroate synthase: folP (FTW19_04780).
(10) From the product of step 8: 6-Hydroxymethyl-7,8-dihydropterin diphosphate <=> Dihydropteroate. 6-Hydroxymethyl-7,8-dihydropterin diphosphate + 4-Aminobenzoate <=> Diphosphate + Dihydropteroate (R03067, EC 2.5.1.15). Catalysed by dihydropteroate synthase: folP.
(11) Dihydropteroate <=> Dihydrofolate. ATP + Dihydropteroate + L-Glutamate <=> ADP + Orthophosphate + Dihydrofolate (R02237, EC 6.3.2.12, 6.3.2.17). Catalysed by dihydrofolate synthase / folylpolyglutamate synthase: FTW19_25565.
(12) Dihydrofolate <=> Tetrahydrofolate. Reaction R00936 or R00939. No gene is listed for this step.

## Lysine biosynthesis, succinyl-DAP pathway, aspartate => lysine (module M00016, partly present)
(1) L-Aspartate <=> 4-Phospho-L-aspartate. Reaction R00480 (lysC), as in step 1 of module M00018.
(2) 4-Phospho-L-aspartate <=> L-Aspartate 4-semialdehyde. Reaction R02291 (asd, FTW19_09270), as in step 2 of module M00018.
(3) L-Aspartate 4-semialdehyde <=> (2S,4S)-4-Hydroxy-2,3,4,5-tetrahydrodipicolinate. L-Aspartate 4-semialdehyde + Pyruvate <=> (2S,4S)-4-Hydroxy-2,3,4,5-tetrahydrodipicolinate + H2O (R10147, EC 4.3.3.7). Catalysed by 4-hydroxy-tetrahydrodipicolinate synthase: FTW19_06205, FTW19_24570.
(4) (2S,4S)-4-Hydroxy-2,3,4,5-tetrahydrodipicolinate <=> 2,3,4,5-Tetrahydrodipicolinate. 2,3,4,5-Tetrahydrodipicolinate + NAD+ + H2O <=> (2S,4S)-4-Hydroxy-2,3,4,5-tetrahydrodipicolinate + NADH + H+ (R04198, EC 1.17.1.8). Catalysed by 4-hydroxy-tetrahydrodipicolinate reductase: FTW19_06225. Alternatively: 2,3,4,5-Tetrahydrodipicolinate + NADP+ + H2O <=> (2S,4S)-4-Hydroxy-2,3,4,5-tetrahydrodipicolinate + NADPH + H+ (R04199, EC 1.17.1.8). Catalysed by 4-hydroxy-tetrahydrodipicolinate reductase: FTW19_06225.
(5) 2,3,4,5-Tetrahydrodipicolinate <=> N-Succinyl-2-L-amino-6-oxoheptanedioate. Succinyl-CoA + 2,3,4,5-Tetrahydrodipicolinate + H2O <=> CoA + N-Succinyl-2-L-amino-6-oxoheptanedioate (R04365, EC 2.3.1.117). Catalysed by 2,3,4,5-tetrahydropyridine-2,6-dicarboxylate N-succinyltransferase: FTW19_06190.
(6) N-Succinyl-2-L-amino-6-oxoheptanedioate <=> N-Succinyl-LL-2,6-diaminoheptanedioate. N-Succinyl-LL-2,6-diaminoheptanedioate + 2-Oxoglutarate <=> N-Succinyl-2-L-amino-6-oxoheptanedioate + L-Glutamate (R04475, EC 2.6.1.17). Catalysed by acetylornithine/N-succinyldiaminopimelate aminotransferase: FTW19_14145.
(7) N-Succinyl-LL-2,6-diaminoheptanedioate <=> LL-2,6-Diaminoheptanedioate. Reaction R02734. No gene is listed for this step.
(8) LL-2,6-Diaminoheptanedioate <=> meso-2,6-Diaminoheptanedioate (R02735, EC 5.1.1.7). Catalysed by diaminopimelate epimerase: dapF (FTW19_18810).
(9) meso-2,6-Diaminoheptanedioate <=> L-Lysine. meso-2,6-Diaminoheptanedioate <=> L-Lysine + CO2 (R00451, EC 4.1.1.20). Catalysed by diaminopimelate decarboxylase: lysA (FTW19_18550).

## Methionine biosynthesis, aspartate => homoserine => methionine (module M00017, partly present)
(1) L-Aspartate <=> 4-Phospho-L-aspartate. Reaction R00480 (lysC), as in step 1 of module M00018.
(2) 4-Phospho-L-aspartate <=> L-Aspartate 4-semialdehyde. Reaction R02291 (asd, FTW19_09270), as in step 2 of module M00018.
(3) L-Aspartate 4-semialdehyde <=> L-Homoserine. Reaction R01773 (FTW19_00690), as in step 3 of module M00018. Alternatively: Reaction R01775 (FTW19_00690), as in step 3 of module M00018.
(4) L-Homoserine <=> O-Succinyl-L-homoserine. Succinyl-CoA + L-Homoserine <=> CoA + O-Succinyl-L-homoserine (R01777, EC 2.3.1.46). Catalysed by homoserine O-acetyltransferase/O-succinyltransferase: FTW19_22765.
(5) O-Succinyl-L-homoserine <=> L-Cystathionine. Reaction R03260. No gene is listed for this step.
(6) From the product of step 3: L-Homoserine <=> O-Phospho-L-homoserine. Reaction R01771 (FTW19_16480), as in step 4 of module M00018.
(7) O-Phospho-L-homoserine <=> L-Cystathionine. Reaction R13363. No gene is listed for this step.
(8) L-Cystathionine <=> L-Homocysteine. L-Cystathionine + H2O <=> L-Homocysteine + Ammonia + Pyruvate (R01286, EC 4.4.1.13). Catalysed by cysteine-S-conjugate beta-lyase: FTW19_00820.
(9) L-Homocysteine <=> L-Methionine. 5-Methyltetrahydrofolate + L-Homocysteine <=> Tetrahydrofolate + L-Methionine (R00946, EC 2.1.1.13). Catalysed by 5-methyltetrahydrofolate--homocysteine methyltransferase: FTW19_23145, metH (FTW19_23150); methionine synthase / methylenetetrahydrofolate reductase (NADH): FTW19_24320. Alternatively: 5-Methyltetrahydropteroyltri-L-glutamate + L-Homocysteine <=> Tetrahydropteroyltri-L-glutamate + L-Methionine (R04405, EC 2.1.1.14). Catalysed by 5-methyltetrahydropteroyltriglutamate--homocysteine methyltransferase: metE (FTW19_25075).

## Heme biosynthesis, plants and bacteria, glutamate => heme (module M00121, partly present)
(1) L-Glutamate <=> L-Glutamyl-tRNA(Glu). tRNA(Glu) + L-Glutamate + ATP <=> L-Glutamyl-tRNA(Glu) + Diphosphate + AMP (R05578, EC 6.1.1.17). Catalysed by glutamyl-tRNA synthetase: FTW19_24410, FTW19_25620.
(2) L-Glutamyl-tRNA(Glu) <=> (S)-4-Amino-5-oxopentanoate. Reaction R04109 (FTW19_19075), as in step 1 of module M00926.
(3) (S)-4-Amino-5-oxopentanoate <=> 5-Aminolevulinate. Reaction R02272 (hemL), as in step 2 of module M00926.
(4) 5-Aminolevulinate <=> Porphobilinogen. Reaction R00036 (hemB), as in step 3 of module M00926.
(5) Porphobilinogen <=> Hydroxymethylbilane. Reaction R00084 (hemC), as in step 4 of module M00926.
(6) Hydroxymethylbilane <=> Uroporphyrinogen III. Reaction R03165 (FTW19_05130, FTW19_19065), as in step 5 of module M00926.
(7) Uroporphyrinogen III <=> Coproporphyrinogen III. Reaction R03197 (hemE), as in step 6 of module M00926.
(8) Coproporphyrinogen III <=> Protoporphyrinogen IX. Reaction R03220 or R06895. No gene is listed for this step.
(9) Protoporphyrinogen IX <=> Protoporphyrin. Protoporphyrinogen IX + 3 Oxygen <=> Protoporphyrin + 3 Hydrogen peroxide (R03222, EC 1.3.3.4). Catalysed by protoporphyrinogen/coproporphyrinogen III oxidase: hemG.
(10) Protoporphyrin <=> Heme. Protoporphyrin + Fe2+ <=> Heme + 2 H+ (R00310, EC 4.98.1.1). Catalysed by protoporphyrin/coproporphyrin ferrochelatase: hemH.

## Riboflavin biosynthesis, plants and bacteria, GTP => riboflavin/FMN/FAD (module M00125, partly present)
(1) GTP <=> 2,5-Diamino-6-(5-phospho-D-ribosylamino)pyrimidin-4(3H)-one. GTP + 4 H2O <=> Formate + 2,5-Diamino-6-(5-phospho-D-ribosylamino)pyrimidin-4(3H)-one + 2 Orthophosphate (R00425, EC 3.5.4.25). Catalysed by GTP cyclohydrolase II: ribA (FTW19_14855); 3,4-dihydroxy 2-butanone 4-phosphate synthase / GTP cyclohydrolase II: ribB (FTW19_15200).
(2) 2,5-Diamino-6-(5-phospho-D-ribosylamino)pyrimidin-4(3H)-one <=> 5-Amino-6-(5'-phosphoribosylamino)uracil. 2,5-Diamino-6-(5-phospho-D-ribosylamino)pyrimidin-4(3H)-one + H2O <=> 5-Amino-6-(5'-phosphoribosylamino)uracil + Ammonia (R03459, EC 3.5.4.26). Catalysed by diaminohydroxyphosphoribosylaminopyrimidine deaminase / 5-amino-6-(5-phosphoribosylamino)uracil reductase: ribD (FTW19_12165).
(3) 5-Amino-6-(5'-phosphoribosylamino)uracil <=> 5-Amino-6-(5'-phospho-D-ribitylamino)uracil. 5-Amino-6-(5'-phospho-D-ribitylamino)uracil + NADP+ <=> 5-Amino-6-(5'-phosphoribosylamino)uracil + NADPH + H+ (R03458, EC 1.1.1.193). Catalysed by diaminohydroxyphosphoribosylaminopyrimidine deaminase / 5-amino-6-(5-phosphoribosylamino)uracil reductase: ribD.
(4) 5-Amino-6-(5'-phospho-D-ribitylamino)uracil <=> 5-Amino-6-(1-D-ribitylamino)uracil. Reaction R07280. No gene is listed for this step.
(5) New starting compound: D-Ribulose 5-phosphate <=> L-3,4-Dihydroxybutan-2-one 4-phosphate. D-Ribulose 5-phosphate <=> L-3,4-Dihydroxybutan-2-one 4-phosphate + Formate (R07281, EC 4.1.99.12). Catalysed by 3,4-dihydroxy 2-butanone 4-phosphate synthase / GTP cyclohydrolase II: ribB.
(6) 5-Amino-6-(1-D-ribitylamino)uracil + L-3,4-Dihydroxybutan-2-one 4-phosphate <=> 6,7-Dimethyl-8-(D-ribityl)lumazine. 5-Amino-6-(1-D-ribitylamino)uracil + L-3,4-Dihydroxybutan-2-one 4-phosphate <=> 6,7-Dimethyl-8-(D-ribityl)lumazine + 2 H2O + Orthophosphate (R04457, EC 2.5.1.78). Catalysed by 6,7-dimethyl-8-ribityllumazine synthase: FTW19_16225.
(7) 6,7-Dimethyl-8-(D-ribityl)lumazine <=> Riboflavin. 2 6,7-Dimethyl-8-(D-ribityl)lumazine <=> Riboflavin + 5-Amino-6-(1-D-ribitylamino)uracil (R00066, EC 2.5.1.9). Catalysed by riboflavin synthase: FTW19_12155.
(8) Riboflavin <=> FMN. ATP + Riboflavin <=> ADP + FMN (R00549, EC 2.7.1.26). Catalysed by riboflavin kinase / FMN adenylyltransferase: FTW19_18850.
(9) FMN <=> FAD. ATP + FMN <=> Diphosphate + FAD (R00161, EC 2.7.7.2). Catalysed by riboflavin kinase / FMN adenylyltransferase: FTW19_18850.

## Histidine biosynthesis, PRPP => histidine (module M00026, partly present)
(1) 5-Phospho-alpha-D-ribose 1-diphosphate <=> 1-(5-Phospho-D-ribosyl)-ATP. 1-(5-Phospho-D-ribosyl)-ATP + Diphosphate <=> ATP + 5-Phospho-alpha-D-ribose 1-diphosphate (R01071, EC 2.4.2.17). Catalysed by ATP phosphoribosyltransferase: FTW19_24790.
(2) 1-(5-Phospho-D-ribosyl)-ATP <=> Phosphoribosyl-AMP. Reaction R04035. No gene is listed for this step.
(3) Phosphoribosyl-AMP <=> 5-(5-Phospho-D-ribosylaminoformimino)-1-(5-phosphoribosyl)-imidazole-4-carboxamide. Phosphoribosyl-AMP + H2O <=> 5-(5-Phospho-D-ribosylaminoformimino)-1-(5-phosphoribosyl)-imidazole-4-carboxamide (R04037, EC 3.5.4.19). Catalysed by phosphoribosyl-AMP cyclohydrolase: hisI (FTW19_24785).
(4) 5-(5-Phospho-D-ribosylaminoformimino)-1-(5-phosphoribosyl)-imidazole-4-carboxamide <=> N-(5'-Phospho-D-1'-ribulosylformimino)-5-amino-1-(5''-phospho-D-ribosyl)-4-imidazolecarboxamide (R04640, EC 5.3.1.16). Catalysed by phosphoribosylformimino-5-aminoimidazole carboxamide ribotide isomerase: FTW19_24825.
(5) N-(5'-Phospho-D-1'-ribulosylformimino)-5-amino-1-(5''-phospho-D-ribosyl)-4-imidazolecarboxamide <=> D-erythro-1-(Imidazol-4-yl)glycerol 3-phosphate. N-(5'-Phospho-D-1'-ribulosylformimino)-5-amino-1-(5''-phospho-D-ribosyl)-4-imidazolecarboxamide + L-Glutamine <=> D-erythro-1-(Imidazol-4-yl)glycerol 3-phosphate + 1-(5'-Phosphoribosyl)-5-amino-4-imidazolecarboxamide + L-Glutamate (R04558, EC 4.3.2.10). Catalysed by imidazole glycerol-phosphate synthase subunit HisF: hisF (FTW19_24820); imidazole glycerol-phosphate synthase subunit HisH: hisH (FTW19_24815).
(6) D-erythro-1-(Imidazol-4-yl)glycerol 3-phosphate <=> 3-(Imidazol-4-yl)-2-oxopropyl phosphate. D-erythro-1-(Imidazol-4-yl)glycerol 3-phosphate <=> 3-(Imidazol-4-yl)-2-oxopropyl phosphate + H2O (R03457, EC 4.2.1.19). Catalysed by imidazoleglycerol-phosphate dehydratase: hisB (FTW19_24805).
(7) 3-(Imidazol-4-yl)-2-oxopropyl phosphate <=> L-Histidinol phosphate. L-Histidinol phosphate + 2-Oxoglutarate <=> 3-(Imidazol-4-yl)-2-oxopropyl phosphate + L-Glutamate (R03243, EC 2.6.1.9). Catalysed by histidinol-phosphate aminotransferase: FTW19_19395, FTW19_19460, FTW19_24800.
(8) L-Histidinol phosphate <=> L-Histidinol. Reaction R03013. No gene is listed for this step.
(9) L-Histidinol <=> L-Histidinal. L-Histidinol + NAD+ <=> L-Histidinal + NADH + H+ (R03012, EC 1.1.1.23). Catalysed by histidinol dehydrogenase: hisD (FTW19_24795).
(10) L-Histidinal <=> L-Histidine. L-Histidinal + H2O + NAD+ <=> L-Histidine + NADH + H+ (R01163, EC 1.1.1.23). Catalysed by histidinol dehydrogenase: hisD.

## KDO2-lipid A biosynthesis, Raetz pathway, LpxL-LpxM type (module M00060, partly present)
(1) UDP-N-acetyl-alpha-D-glucosamine <=> UDP-3-O-(3-hydroxytetradecanoyl)-N-acetylglucosamine. (3R)-3-Hydroxytetradecanoyl-[acyl-carrier protein] + UDP-N-acetyl-alpha-D-glucosamine <=> Acyl-carrier protein + UDP-3-O-(3-hydroxytetradecanoyl)-N-acetylglucosamine (R04567, EC 2.3.1.129). Catalysed by UDP-N-acetylglucosamine acyltransferase: lpxA (FTW19_00435).
(2) UDP-3-O-(3-hydroxytetradecanoyl)-N-acetylglucosamine <=> UDP-3-O-(3-hydroxytetradecanoyl)-D-glucosamine. UDP-3-O-(3-hydroxytetradecanoyl)-N-acetylglucosamine + H2O <=> UDP-3-O-(3-hydroxytetradecanoyl)-D-glucosamine + Acetate (R04587, EC 3.5.1.108). Catalysed by UDP-3-O-[3-hydroxymyristoyl] N-acetylglucosamine deacetylase: FTW19_02585.
(3) UDP-3-O-(3-hydroxytetradecanoyl)-D-glucosamine <=> UDP-2,3-bis(3-hydroxytetradecanoyl)glucosamine. UDP-3-O-(3-hydroxytetradecanoyl)-D-glucosamine + (3R)-3-Hydroxytetradecanoyl-[acyl-carrier protein] <=> UDP-2,3-bis(3-hydroxytetradecanoyl)glucosamine + Acyl-carrier protein (R04550, EC 2.3.1.191). Catalysed by UDP-3-O-[3-hydroxymyristoyl] glucosamine N-acyltransferase: lpxD (FTW19_16605), FTW19_24305.
(4) UDP-2,3-bis(3-hydroxytetradecanoyl)glucosamine <=> Lipid X. UDP-2,3-bis(3-hydroxytetradecanoyl)glucosamine + H2O <=> UMP + Lipid X (R04549, EC 3.6.1.54). Catalysed by UDP-2,3-diacylglucosamine hydrolase: FTW19_00440.
(5) UDP-2,3-bis(3-hydroxytetradecanoyl)glucosamine + Lipid X <=> Lipid A disaccharide. UDP-2,3-bis(3-hydroxytetradecanoyl)glucosamine + Lipid X <=> UDP + Lipid A disaccharide (R04606, EC 2.4.1.182). Catalysed by lipid-A-disaccharide synthase: FTW19_12855.
(6) Lipid A disaccharide <=> 2,3,2'3'-Tetrakis(3-hydroxytetradecanoyl)-D-glucosaminyl-1,6-beta-D-glucosamine 1,4'-bisphosphate. ATP + Lipid A disaccharide <=> ADP + 2,3,2'3'-Tetrakis(3-hydroxytetradecanoyl)-D-glucosaminyl-1,6-beta-D-glucosamine 1,4'-bisphosphate (R04657, EC 2.7.1.130). Catalysed by tetraacyldisaccharide 4'-kinase: lpxK (FTW19_06045).
(7) 2,3,2'3'-Tetrakis(3-hydroxytetradecanoyl)-D-glucosaminyl-1,6-beta-D-glucosamine 1,4'-bisphosphate <=> 3-Deoxy-D-manno-octulosonyl-lipid IV(A). 2,3,2'3'-Tetrakis(3-hydroxytetradecanoyl)-D-glucosaminyl-1,6-beta-D-glucosamine 1,4'-bisphosphate + CMP-3-deoxy-D-manno-octulosonate <=> 3-Deoxy-D-manno-octulosonyl-lipid IV(A) + CMP (R04658, EC 2.4.99.12). Catalysed by 3-deoxy-D-manno-octulosonic-acid transferase: FTW19_06050.
(8) 3-Deoxy-D-manno-octulosonyl-lipid IV(A) <=> KDO2-lipid IVA. 3-Deoxy-D-manno-octulosonyl-lipid IV(A) + CMP-3-deoxy-D-manno-octulosonate <=> KDO2-lipid IVA + CMP (R05074, EC 2.4.99.13). Catalysed by 3-deoxy-D-manno-octulosonic-acid transferase: FTW19_06050.
(9) KDO2-lipid IVA <=> Lauroyl-KDO2-lipid IV(A). Reaction R05146. No gene is listed for this step.
(10) Lauroyl-KDO2-lipid IV(A) <=> KDO2-lipid A. Reaction R05075. No gene is listed for this step.

## Gluconeogenesis, oxaloacetate => fructose-6P (module M00003, partly present)
(1) Oxaloacetate <=> Phosphoenolpyruvate. GTP + Oxaloacetate <=> GDP + Phosphoenolpyruvate + CO2 (R00431, EC 4.1.1.32). Catalysed by phosphoenolpyruvate carboxykinase (GTP): FTW19_10035. Alternatively: ITP + Oxaloacetate <=> IDP + Phosphoenolpyruvate + CO2 (R00726, EC 4.1.1.32). Catalysed by phosphoenolpyruvate carboxykinase (GTP): FTW19_10035.
(2) Phosphoenolpyruvate <=> 2-Phospho-D-glycerate. Reaction R00658 (eno), as in step 5 of module M00002.
(3) 2-Phospho-D-glycerate <=> 3-Phospho-D-glycerate. Reaction R01518 (FTW19_11335), as in step 4 of module M00002.
(4) 3-Phospho-D-glycerate <=> 3-Phospho-D-glyceroyl phosphate. Reaction R01512 (FTW19_14900), as in step 3 of module M00002.
(5) 3-Phospho-D-glyceroyl phosphate <=> D-Glyceraldehyde 3-phosphate. Reaction R01061 (gap), as in step 2 of module M00002.
(6) D-Glyceraldehyde 3-phosphate <=> Glycerone phosphate. Reaction R01015 (FTW19_14910), as in step 1 of module M00002.
(7) Glycerone phosphate + D-Glyceraldehyde 3-phosphate <=> D-Fructose 1,6-bisphosphate. Reaction R01068. No gene is listed for this step.
(8) D-Fructose 1,6-bisphosphate <=> D-Fructose 6-phosphate. D-Fructose 1,6-bisphosphate + H2O <=> D-Fructose 6-phosphate + Orthophosphate (R00762, EC 3.1.3.11). Catalysed by fructose-1,6-bisphosphatase I: FTW19_24340.

## C5 isoprenoid biosynthesis, non-mevalonate pathway (module M00096, partly present)
(1) D-Glyceraldehyde 3-phosphate + Pyruvate <=> 1-Deoxy-D-xylulose 5-phosphate. Pyruvate + D-Glyceraldehyde 3-phosphate <=> 1-Deoxy-D-xylulose 5-phosphate + CO2 (R05636, EC 2.2.1.7). Catalysed by 1-deoxy-D-xylulose-5-phosphate synthase: dxs (FTW19_08555).
(2) 1-Deoxy-D-xylulose 5-phosphate <=> 2-C-Methyl-D-erythritol 4-phosphate. 2-C-Methyl-D-erythritol 4-phosphate + NADP+ <=> 1-Deoxy-D-xylulose 5-phosphate + NADPH + H+ (R05688, EC 1.1.1.267). Catalysed by 1-deoxy-D-xylulose-5-phosphate reductoisomerase: FTW19_24865.
(3) 2-C-Methyl-D-erythritol 4-phosphate <=> 4-(Cytidine 5'-diphospho)-2-C-methyl-D-erythritol. 2-C-Methyl-D-erythritol 4-phosphate + CTP <=> 4-(Cytidine 5'-diphospho)-2-C-methyl-D-erythritol + Diphosphate (R05633, EC 2.7.7.60). Catalysed by 2-C-methyl-D-erythritol 4-phosphate cytidylyltransferase: ispD (FTW19_24390).
(4) 4-(Cytidine 5'-diphospho)-2-C-methyl-D-erythritol <=> 2-Phospho-4-(cytidine 5'-diphospho)-2-C-methyl-D-erythritol. 4-(Cytidine 5'-diphospho)-2-C-methyl-D-erythritol + ATP <=> 2-Phospho-4-(cytidine 5'-diphospho)-2-C-methyl-D-erythritol + ADP (R05634, EC 2.7.1.148). Catalysed by 4-diphosphocytidyl-2-C-methyl-D-erythritol kinase: ispE (FTW19_05345).
(5) 2-Phospho-4-(cytidine 5'-diphospho)-2-C-methyl-D-erythritol <=> 2-C-Methyl-D-erythritol 2,4-cyclodiphosphate. 2-Phospho-4-(cytidine 5'-diphospho)-2-C-methyl-D-erythritol <=> 2-C-Methyl-D-erythritol 2,4-cyclodiphosphate + CMP (R05637, EC 4.6.1.12). Catalysed by 2-C-methyl-D-erythritol 2,4-cyclodiphosphate synthase: ispF (FTW19_24395).
(6) 2-C-Methyl-D-erythritol 2,4-cyclodiphosphate <=> 1-Hydroxy-2-methyl-2-butenyl 4-diphosphate. 2-C-Methyl-D-erythritol 2,4-cyclodiphosphate + 2 Reduced ferredoxin <=> 1-Hydroxy-2-methyl-2-butenyl 4-diphosphate + H2O + 2 Oxidized ferredoxin (R08689, EC 1.17.7.1). Catalysed by (E)-4-hydroxy-3-methylbut-2-enyl-diphosphate synthase: ispG (FTW19_11515). Alternatively: 1-Hydroxy-2-methyl-2-butenyl 4-diphosphate + H2O + Oxidized flavodoxin <=> 2-C-Methyl-D-erythritol 2,4-cyclodiphosphate + Reduced flavodoxin (R10859, EC 1.17.7.3). Catalysed by (E)-4-hydroxy-3-methylbut-2-enyl-diphosphate synthase: ispG.
(7) 1-Hydroxy-2-methyl-2-butenyl 4-diphosphate <=> Isopentenyl diphosphate. 1-Hydroxy-2-methyl-2-butenyl 4-diphosphate + 2 Reduced ferredoxin + 2 H+ <=> Isopentenyl diphosphate + 2 Oxidized ferredoxin + H2O (R05884, EC 1.17.7.4). Catalysed by 4-hydroxy-3-methylbut-2-en-1-yl diphosphate reductase: FTW19_15290.
(8) Isopentenyl diphosphate <=> Dimethylallyl diphosphate. Reaction R01123. No gene is listed for this step.

## Pimeloyl-ACP biosynthesis, BioC-BioH pathway, malonyl-ACP => pimeloyl-ACP (module M00572, partly present)
(1) Malonyl-[acyl-carrier protein] <=> Malonyl-[acp] methyl ester. Reaction R09543. No gene is listed for this step.
(2) Malonyl-[acp] methyl ester <=> 3-Ketoglutaryl-[acp] methyl ester. Malonyl-[acp] methyl ester + Malonyl-[acyl-carrier protein] <=> 3-Ketoglutaryl-[acp] methyl ester + CO2 + Acyl-carrier protein (R10115, EC 2.3.1.179). Catalysed by 3-oxoacyl-[acyl-carrier-protein] synthase II: fabF.
(3) 3-Ketoglutaryl-[acp] methyl ester <=> 3-Hydroxyglutaryl-[acp] methyl ester. 3-Ketoglutaryl-[acp] methyl ester + NADPH + H+ <=> 3-Hydroxyglutaryl-[acp] methyl ester + NADP+ (R10116, EC 1.1.1.100). Catalysed by 3-oxoacyl-[acyl-carrier protein] reductase: FTW19_00420, FTW19_07045, FTW19_08085, FTW19_12295, FTW19_12375, FTW19_20160, FTW19_20765, fabG, FTW19_21250, FTW19_22645, FTW19_23850.
(4) 3-Hydroxyglutaryl-[acp] methyl ester <=> Enoylglutaryl-[acp] methyl ester. 3-Hydroxyglutaryl-[acp] methyl ester <=> Enoylglutaryl-[acp] methyl ester + H2O (R10117, EC 4.2.1.59). Catalysed by 3-hydroxyacyl-[acyl-carrier-protein] dehydratase: fabZ.
(5) Enoylglutaryl-[acp] methyl ester <=> Glutaryl-[acp] methyl ester. Enoylglutaryl-[acp] methyl ester + NADPH + H+ <=> Glutaryl-[acp] methyl ester + NADP+ (R10118, EC 1.3.1.10). Catalysed by enoyl-[acyl-carrier protein] reductase I: FTW19_24460.
(6) Glutaryl-[acp] methyl ester <=> 3-Ketopimeloyl-[acp] methyl ester. Glutaryl-[acp] methyl ester + Malonyl-[acyl-carrier protein] <=> 3-Ketopimeloyl-[acp] methyl ester + CO2 + Acyl-carrier protein (R10119, EC 2.3.1.179). Catalysed by 3-oxoacyl-[acyl-carrier-protein] synthase II: fabF.
(7) 3-Ketopimeloyl-[acp] methyl ester <=> 3-Hydroxypimeloyl-[acp] methyl ester. 3-Ketopimeloyl-[acp] methyl ester + NADPH + H+ <=> 3-Hydroxypimeloyl-[acp] methyl ester + NADP+ (R10120, EC 1.1.1.100). Catalysed by 3-oxoacyl-[acyl-carrier protein] reductase: FTW19_00420, FTW19_07045, FTW19_08085, FTW19_12295, FTW19_12375, FTW19_20160, FTW19_20765, fabG, FTW19_21250, FTW19_22645, FTW19_23850.
(8) 3-Hydroxypimeloyl-[acp] methyl ester <=> Enoylpimeloyl-[acp] methyl ester. 3-Hydroxypimeloyl-[acp] methyl ester <=> Enoylpimeloyl-[acp] methyl ester + H2O (R10121, EC 4.2.1.59). Catalysed by 3-hydroxyacyl-[acyl-carrier-protein] dehydratase: fabZ.
(9) Enoylpimeloyl-[acp] methyl ester <=> Pimeloyl-[acyl-carrier protein] methyl ester. Enoylpimeloyl-[acp] methyl ester + NADPH + H+ <=> Pimeloyl-[acyl-carrier protein] methyl ester + NADP+ (R10122, EC 1.3.1.10). Catalysed by enoyl-[acyl-carrier protein] reductase I: FTW19_24460.
(10) Pimeloyl-[acyl-carrier protein] methyl ester <=> Pimeloyl-[acyl-carrier protein]. Reaction R09725. No gene is listed for this step.

## Leucine degradation, leucine => acetoacetate + acetyl-CoA (module M00036, partly present)
(1) L-Leucine <=> 4-Methyl-2-oxopentanoate. L-Leucine + 2-Oxoglutarate <=> 4-Methyl-2-oxopentanoate + L-Glutamate (R01090, EC 2.6.1.42). Catalysed by branched-chain amino acid aminotransferase: FTW19_24190.
(2) 4-Methyl-2-oxopentanoate + Enzyme N6-(lipoyl)lysine => [Dihydrolipoyllysine-residue (2-methylpropanoyl)transferase] S-(3-methylbutanoyl)dihydrolipoyllysine. 4-Methyl-2-oxopentanoate + Thiamin diphosphate <=> 3-Methyl-1-hydroxybutyl-ThPP + CO2 (R07601, EC 1.2.4.4). Catalysed by 2-oxoisovalerate dehydrogenase E1 component: FTW19_14685. Then: 3-Methyl-1-hydroxybutyl-ThPP + Enzyme N6-(lipoyl)lysine <=> [Dihydrolipoyllysine-residue (2-methylpropanoyl)transferase] S-(3-methylbutanoyl)dihydrolipoyllysine + Thiamin diphosphate (R07602, EC 1.2.4.4). Catalysed by 2-oxoisovalerate dehydrogenase E1 component: FTW19_14685.
(3) [Dihydrolipoyllysine-residue (2-methylpropanoyl)transferase] S-(3-methylbutanoyl)dihydrolipoyllysine <=> 3-Methylbutanoyl-CoA + Enzyme N6-(dihydrolipoyl)lysine. Reaction R04097. No gene is listed for this step.
(4) Enzyme N6-(dihydrolipoyl)lysine <=> Enzyme N6-(lipoyl)lysine. Reaction R07618 (lpdA), as in step 6 of module M00009.
(5) From the product of step 3: 3-Methylbutanoyl-CoA <=> 3-Methylcrotonyl-CoA. Reaction R04095. No gene is listed for this step.
(6) 3-Methylcrotonyl-CoA <=> 3-Methylglutaconyl-CoA. ATP + 3-Methylcrotonyl-CoA + HCO3- <=> ADP + Orthophosphate + 3-Methylglutaconyl-CoA (R04138, EC 6.4.1.4). Catalysed by 3-methylcrotonyl-CoA carboxylase beta subunit: FTW19_05615.
(7) 3-Methylglutaconyl-CoA <=> (S)-3-Hydroxy-3-methylglutaryl-CoA. (S)-3-Hydroxy-3-methylglutaryl-CoA <=> 3-Methylglutaconyl-CoA + H2O (R02085, EC 4.2.1.18). Catalysed by methylglutaconyl-CoA hydratase: FTW19_05625.
(8) (S)-3-Hydroxy-3-methylglutaryl-CoA <=> Acetoacetate. (S)-3-Hydroxy-3-methylglutaryl-CoA <=> Acetyl-CoA + Acetoacetate (R01360, EC 4.1.3.4). Catalysed by hydroxymethylglutaryl-CoA lyase: FTW19_05620.

## Siroheme biosynthesis, glutamyl-tRNA => siroheme (module M00846, partly present)
(1) L-Glutamyl-tRNA(Glu) <=> (S)-4-Amino-5-oxopentanoate. Reaction R04109 (FTW19_19075), as in step 1 of module M00926.
(2) (S)-4-Amino-5-oxopentanoate <=> 5-Aminolevulinate. Reaction R02272 (hemL), as in step 2 of module M00926.
(3) 5-Aminolevulinate <=> Porphobilinogen. Reaction R00036 (hemB), as in step 3 of module M00926.
(4) Porphobilinogen <=> Hydroxymethylbilane. Reaction R00084 (hemC), as in step 4 of module M00926.
(5) Hydroxymethylbilane <=> Uroporphyrinogen III. Reaction R03165 (FTW19_05130, FTW19_19065), as in step 5 of module M00926.
(6) Uroporphyrinogen III <=> Precorrin 2. 2 S-Adenosyl-L-methionine + Uroporphyrinogen III <=> 2 S-Adenosyl-L-homocysteine + Precorrin 2 (R03194, EC 2.1.1.107). Catalysed by uroporphyrin-III C-methyltransferase: cobA (FTW19_12930).
(7) Precorrin 2 <=> Sirohydrochlorin. Precorrin 2 + NAD+ <=> Sirohydrochlorin + NADH + H+ (R03947, EC 1.3.1.76). Catalysed by precorrin-2 dehydrogenase: FTW19_12925.
(8) Sirohydrochlorin <=> Siroheme. Reaction R02864. No gene is listed for this step.

## Tryptophan biosynthesis, chorismate => tryptophan (module M00023, partly present)
(1) Chorismate <=> Anthranilate. Chorismate + Ammonia <=> Anthranilate + Pyruvate + H2O (R00985, EC 4.1.3.27). Catalysed by anthranilate synthase component I: trpE (FTW19_19695). Alternatively: Chorismate + L-Glutamine <=> Anthranilate + Pyruvate + L-Glutamate (R00986, EC 4.1.3.27). Catalysed by anthranilate synthase component I: trpE.
(2) Anthranilate <=> N-(5-Phospho-D-ribosyl)anthranilate. N-(5-Phospho-D-ribosyl)anthranilate + Diphosphate <=> Anthranilate + 5-Phospho-alpha-D-ribose 1-diphosphate (R01073, EC 2.4.2.18). Catalysed by anthranilate phosphoribosyltransferase: trpD (FTW19_06930).
(3) N-(5-Phospho-D-ribosyl)anthranilate <=> 1-(2-Carboxyphenylamino)-1-deoxy-D-ribulose 5-phosphate (R03509, EC 5.3.1.24). Catalysed by phosphoribosylanthranilate isomerase: FTW19_01495.
(4) 1-(2-Carboxyphenylamino)-1-deoxy-D-ribulose 5-phosphate <=> Indoleglycerol phosphate. 1-(2-Carboxyphenylamino)-1-deoxy-D-ribulose 5-phosphate <=> Indoleglycerol phosphate + CO2 + H2O (R03508, EC 4.1.1.48). Catalysed by indole-3-glycerol phosphate synthase: trpC (FTW19_01500).
(5) Indoleglycerol phosphate <=> L-Tryptophan. L-Serine + Indoleglycerol phosphate <=> L-Tryptophan + D-Glyceraldehyde 3-phosphate + H2O (R02722, EC 4.2.1.20). Catalysed by tryptophan synthase alpha chain: FTW19_01735; tryptophan synthase beta chain: trpB (FTW19_01740).

## De novo pyrimidine biosynthesis, glutamine (+ PRPP) => UMP (module M00051, partly present)
(1) L-Glutamine <=> Carbamoyl phosphate. Reaction R00575 (carB, carA), as in step 2 of module M00978.
(2) Carbamoyl phosphate <=> N-Carbamoyl-L-aspartate. Carbamoyl phosphate + L-Aspartate <=> Orthophosphate + N-Carbamoyl-L-aspartate (R01397, EC 2.1.3.2). Catalysed by aspartate carbamoyltransferase catalytic subunit: FTW19_25520.
(3) N-Carbamoyl-L-aspartate <=> (S)-Dihydroorotate. (S)-Dihydroorotate + H2O <=> N-Carbamoyl-L-aspartate (R01993, EC 3.5.2.3). Catalysed by dihydroorotase: FTW19_05075, FTW19_25525.
(4) (S)-Dihydroorotate <=> Orotate. (S)-Dihydroorotate + NAD+ <=> Orotate + H+ + NADH (R01869, EC 1.3.1.14). Catalysed by dihydroorotate dehydrogenase (NAD+) catalytic subunit: FTW19_08375.
(5) Orotate + 5-Phospho-alpha-D-ribose 1-diphosphate <=> Orotidine 5'-phosphate. Orotidine 5'-phosphate + Diphosphate <=> Orotate + 5-Phospho-alpha-D-ribose 1-diphosphate (R01870, EC 2.4.2.10). Catalysed by orotate phosphoribosyltransferase: pyrE (FTW19_12495).
(6) Orotidine 5'-phosphate <=> UMP. Orotidine 5'-phosphate <=> UMP + CO2 (R00965, EC 4.1.1.23). Catalysed by orotidine-5'-phosphate decarboxylase: pyrF (FTW19_14820).

## Thiamine biosynthesis, prokaryotes, AIR (+ DXP/glycine) => TMP/TPP (module M00895, partly present)
(1) Sulfur-carrier protein <=> Adenylyl-[sulfur-carrier protein]. Reaction R07459. No gene is listed for this step.
(2) Adenylyl-[sulfur-carrier protein] <=> Thiocarboxy-[sulfur-carrier protein]. Reaction R07461. No gene is listed for this step.
(3) New starting compound: Glycine <=> Iminoglycine. Glycine + Oxygen <=> Iminoglycine + Hydrogen peroxide (R07463, EC 1.4.3.19). Catalysed by glycine oxidase: FTW19_06670.
(4) 1-Deoxy-D-xylulose 5-phosphate + Iminoglycine + Thiocarboxy-[sulfur-carrier protein] <=> 2-[(2R,5Z)-2-Carboxy-4-methylthiazol-5(2H)-ylidene]ethyl phosphate. 1-Deoxy-D-xylulose 5-phosphate + Iminoglycine + Thiocarboxy-[sulfur-carrier protein] <=> 2-[(2R,5Z)-2-Carboxy-4-methylthiazol-5(2H)-ylidene]ethyl phosphate + Sulfur-carrier protein + 2 H2O (R10247, EC 2.8.1.10). Catalysed by thiazole synthase: FTW19_15535.
(5) 2-[(2R,5Z)-2-Carboxy-4-methylthiazol-5(2H)-ylidene]ethyl phosphate <=> 2-(2-Carboxy-4-methylthiazol-5-yl)ethyl phosphate. Reaction R09977. No gene is listed for this step.
(6) New starting compound: Aminoimidazole ribotide <=> 4-Amino-2-methyl-5-(phosphooxymethyl)pyrimidine. Aminoimidazole ribotide + S-Adenosyl-L-methionine <=> 4-Amino-2-methyl-5-(phosphooxymethyl)pyrimidine + 5'-Deoxyadenosine + L-Methionine + Formate + CO (R03472, EC 4.1.99.17). Catalysed by phosphomethylpyrimidine synthase: thiC (FTW19_12455).
(7) 4-Amino-2-methyl-5-(phosphooxymethyl)pyrimidine <=> 4-Amino-5-hydroxymethyl-2-methylpyrimidine diphosphate. ATP + 4-Amino-2-methyl-5-(phosphooxymethyl)pyrimidine <=> ADP + 4-Amino-5-hydroxymethyl-2-methylpyrimidine diphosphate (R04509, EC 2.7.4.7). Catalysed by hydroxymethylpyrimidine/phosphomethylpyrimidine kinase: thiD (FTW19_14830).
(8) 4-Amino-5-hydroxymethyl-2-methylpyrimidine diphosphate + 2-(2-Carboxy-4-methylthiazol-5-yl)ethyl phosphate <=> Thiamin monophosphate. 4-Amino-5-hydroxymethyl-2-methylpyrimidine diphosphate + 2-(2-Carboxy-4-methylthiazol-5-yl)ethyl phosphate <=> Thiamin monophosphate + Diphosphate + CO2 (R10712, EC 2.5.1.3). Catalysed by thiamine-phosphate pyrophosphorylase: thiE (FTW19_15295).
(9) Thiamin monophosphate <=> Thiamin diphosphate. ATP + Thiamin monophosphate <=> ADP + Thiamin diphosphate (R00617, EC 2.7.4.16). Catalysed by thiamine-monophosphate kinase: thiL (FTW19_20265).

## Formaldehyde assimilation, serine pathway (module M00346, partly present)
(1) Glycine <=> L-Serine. 5,10-Methylenetetrahydrofolate + Glycine + H2O <=> Tetrahydrofolate + L-Serine (R00945, EC 2.1.2.1). Catalysed by glycine hydroxymethyltransferase: FTW19_02695.
(2) L-Serine <=> Hydroxypyruvate. Reaction R00588. No gene is listed for this step.
(3) Hydroxypyruvate <=> D-Glycerate. Reaction R01388. No gene is listed for this step.
(4) D-Glycerate <=> 2-Phospho-D-glycerate. D-Glycerate + ATP <=> 2-Phospho-D-glycerate + ADP (R08572, EC 2.7.1.165). Catalysed by glycerate 2-kinase: FTW19_20740.
(5) 2-Phospho-D-glycerate <=> Phosphoenolpyruvate. Reaction R00658 (eno), as in step 5 of module M00002.
(6) Phosphoenolpyruvate <=> Oxaloacetate. Orthophosphate + Oxaloacetate <=> H2O + Phosphoenolpyruvate + CO2 (R00345, EC 4.1.1.31). Catalysed by phosphoenolpyruvate carboxylase: FTW19_25140.
(7) Oxaloacetate <=> (S)-Malate. Reaction R00342 (mdh), as in step 8 of module M00982.
(8) (S)-Malate <=> L-Malyl-CoA. Reaction R01256. No gene is listed for this step.
(9) L-Malyl-CoA <=> Glyoxylate. Reaction R00473. No gene is listed for this step.
(10) Glyoxylate <=> Glycine. Reaction R00588. No gene is listed for this step.

## Purine degradation, xanthine => urea (module M00546, partly present)
(1) Xanthine <=> Urate. Xanthine + NAD+ + H2O <=> Urate + NADH + H+ (R02103, EC 1.17.1.4). Catalysed by xanthine dehydrogenase YagR molybdenum-binding subunit: FTW19_01465, FTW19_02155; xanthine dehydrogenase YagS FAD-binding subunit: FTW19_01470, FTW19_02150; xanthine dehydrogenase YagT iron-sulfur-binding subunit: FTW19_01475, FTW19_02145.
(2) Urate <=> 5-Hydroxyisourate. Urate + Oxygen + H2O <=> 5-Hydroxyisourate + Hydrogen peroxide (R02106, EC 1.7.3.3). Catalysed by urate oxidase: pucL (FTW19_00715).
(3) 5-Hydroxyisourate <=> 5-Hydroxy-2-oxo-4-ureido-2,5-dihydro-1H-imidazole-5-carboxylate. 5-Hydroxyisourate + H2O <=> 5-Hydroxy-2-oxo-4-ureido-2,5-dihydro-1H-imidazole-5-carboxylate (R06601, EC 3.5.2.17). Catalysed by 5-hydroxyisourate hydrolase: uraH (FTW19_00710).
(4) 5-Hydroxy-2-oxo-4-ureido-2,5-dihydro-1H-imidazole-5-carboxylate <=> (S)-Allantoin. 5-Hydroxy-2-oxo-4-ureido-2,5-dihydro-1H-imidazole-5-carboxylate <=> (S)-Allantoin + CO2 (R06604, EC 4.1.1.97). Catalysed by 2-oxo-4-hydroxy-4-carboxy-5-ureidoimidazoline decarboxylase: uraD (FTW19_00705).
(5) (S)-Allantoin <=> Allantoate. (S)-Allantoin + H2O <=> Allantoate (R02425, EC 3.5.2.5). Catalysed by allantoinase: allB (FTW19_00700).
(6) Allantoate <=> Urea. Reaction R02422. No gene is listed for this step.

## Trehalose biosynthesis, D-glucose-1P => trehalose (module M00565, partly present)
(1) D-Glucose 1-phosphate <=> ADP-glucose. ATP + D-Glucose 1-phosphate <=> Diphosphate + ADP-glucose (R00948, EC 2.7.7.27). Catalysed by glucose-1-phosphate adenylyltransferase: glgC (FTW19_03725), glgC (FTW19_19525).
